One subsystem of Path2Models BMID000000141608, a genome-scale metabolic model of Desulfovibrio magneticus (strain ATCC 700980 / DSM 13731 / RS-1): 1 reaction and 1 gene.
The model assigns no subsystems; reactions are grouped by the KEGG pathway of their KEGG reaction, so a group may be only a fragment of its pathway. Arrows are two-way because the pipeline did not curate directions.

reaction | equation | compartment | EC | gene rule | PMID
R06891 | H(+) + NADH(2-) + 4'-hydroxyacetophenone ⇌ 4-(1-hydroxyethyl)phenol + NAD(+) | intracellular | 1.1.1.- | DMR_01310 | -

Subsystem: Bisphenol degradation